Butanoate metabolism in Streptococcus equi subsp. zooepidemicus (strain MGCS10565)
Subsystem of Path2Models BMID000000142049, a genome-scale metabolic model of Streptococcus equi subsp. zooepidemicus (strain MGCS10565). It holds 8 reactions and 13 genes.
The model assigns no subsystems; reactions are grouped by the KEGG pathway of their KEGG reaction, so a group may be only a fragment of its pathway. Arrows are two-way because the pipeline did not curate directions.

reaction | equation | compartment | EC | gene rule | PMID
acetyl-CoA:acetoacetyl-CoA C-acetyltransferase (thioester-hydrolysing, carboxymethyl-forming) | H(+) + CoA + (3S)-3-hydroxy-3-methylglutaryl-CoA(5-) ⇌ acetoacetyl-CoA(4-) + H2O + acetyl-CoA(4-) | intracellular | 2.3.3.10, 4.1.3.5 | Sez_1079 | -
Acetyl-CoA:acetyl-CoA C-acetyltransferase | CoA + acetoacetyl-CoA(4-) ⇌ 2 acetyl-CoA(4-) | intracellular | 2.3.1.16, 2.3.1.9 | Sez_1399 or Sez_1437 | -
Acetyl-CoA:formate C-acetyltransferase | CoA + pyruvate ⇌ acetyl-CoA(4-) + formate | intracellular | 1.97.1.4, 2.3.1.54 | Sez_0326 or Sez_1808 or Sez_1219 or Sez_1220 or Sez_1221 or Sez_1222 | -
Butanoyl-CoA:acetate CoA-transferase | acetyl-CoA(4-) + butyrate ⇌ butanoyl-CoA + acetate | intracellular | 2.8.3.8 | Sez_1435 or Sez_1436 | -
butanal:NAD+ oxidoreductase (CoA-acylating) | H(+) + NADH(2-) + butanoyl-CoA ⇌ butanal + CoA + NAD(+) | intracellular | 1.2.1.10, 1.2.1.57 | Sez_0043 | -
(R)-3-Hydroxybutanoate:NAD+ oxidoreductase | (R)-3-hydroxybutanoate + NAD(+) ⇌ H(+) + NADH(2-) + acetoacetate | intracellular | 1.1.1.30 | Sez_1434 | -
Butanoate:CoA ligase (AMP-forming) | diphosphate(3-) + AMP + butanoyl-CoA ⇌ CoA + ATP + butyrate | intracellular | 6.2.1.2, 6.2.1.30 | Sez_1435 or Sez_1436 | -
pyruvate:ferredoxin 2-oxidoreductase (CoA-acetylating) | H(+) + CO(2) + reduced ferredoxin + acetyl-CoA(4-) ⇌ CoA + oxidized ferredoxin + pyruvate | intracellular | 1.2.7.-, 1.2.7.1 | Sez_0326 or Sez_1219 or Sez_1220 or Sez_1221 or Sez_1222 or Sez_1808 | -

Genes: Sez_1399, Sez_1437, Sez_1079, Sez_1434, Sez_0326, Sez_1808, Sez_1219, Sez_1220, Sez_1221, Sez_1222, Sez_0043, Sez_1435, Sez_1436